446043.0 (lanl/friendlyNets): Amino sugar and nucleotide sugar metabolism
Organism: uncultured Lachnospira sp.
11 reactions and 12 genes.
The model file names no subsystems; reactions are grouped by the subsystem or pathway that their identifiers have in BiGG, VMH, KEGG or MetaCyc, so a group may be only a fragment of its pathway.

- CDP-glucose -> CDP-4-dehydro-6-deoxy-D-glucose + H2O in the cytosol. CDPglucose 4,6-hydro-lyase (EC 4.2.1.45), encoded by SCJ40240.1.
- N-Acetyl-D-glucosamine 6-phosphate + H2O <-> Acetate + D-Glucosamine phosphate in the cytosol. N-Acetyl-D-glucosamine-6-phosphate amidohydrolase (EC 3.5.1.25), encoded by SCJ70631.1.
- H2O + D-Glucosamine phosphate -> NH3 + D-fructose-6-phosphate in the cytosol. D-glucosamine-6-phosphate aminohydrolase (ketol isomerizing) (EC 3.5.99.6), encoded by SCJ70657.1.
- D-Glucosamine1-phosphate <-> D-Glucosamine phosphate in the cytosol. D-Glucosamine 1-phosphate 1,6-phosphomutase (EC 5.4.2.10), encoded by SCJ41832.1 or SCJ62976.1 or SCJ58175.1.
- NADP + UDP-MurNAc <-> UDP-N-acetylglucosamine enolpyruvate + NADPH + H+ in the cytosol. UDP-N-acetylmuramate:NADP+ oxidoreductase (EC 1.1.1.158, 1.3.1.98), encoded by SCJ36895.1.
- D-Glucosamine1-phosphate + Acetyl-CoA -> N-Acetyl-D-glucosamine1-phosphate + CoA + H+ in the cytosol. Acetyl-CoA:D-glucosamine-1-phosphate N-acetyltransferase (EC 2.3.1.157), encoded by SCJ07545.1.
- UTP + N-Acetyl-D-glucosamine1-phosphate -> PPi + UDP-N-acetylglucosamine in the cytosol. UTP:N-acetyl-alpha-D-glucosamine-1-phosphate uridylyltransferase (EC 2.7.7.23), encoded by SCJ80817.1 or SCJ07545.1.
- UDP-N-acetylglucosamine + Phosphoenolpyruvate -> Phosphate + UDP-N-acetylglucosamine enolpyruvate in the cytosol. Phosphoenolpyruvate:UDP-N-acetyl-D-glucosamine 1-carboxyvinyl-transferase (EC 2.5.1.7), encoded by SCJ64764.1 or SCJ48769.1.
- UDP-N-acetylglucosamine -> UDP-N-acetyl-D-galactosamine in the cytosol. UDP-N-acetyl-D-glucosamine 4-epimerase (EC 5.1.3.2, 5.1.3.7), no gene assigned.
- UDP-N-acetylglucosamine -> UDP-N-acetyl-D-mannosamine in the cytosol. UDP-N-acetyl-D-glucosamine 2-epimerase (EC 5.1.3.14), no gene assigned.
- N-Acetyl-D-glucosamine <-> N-Acetyl-D-mannosamine in the cytosol. N-acetyl-D-glucosamine 2-epimerase (EC 2.7.1.59, 5.1.3.8), encoded by SCJ58110.1.